1496.3066.PATRIC.KEGGprot.bhi (csbl/cdifficile_diet_interactions): fatty acid beta-oxidation II (peroxisome)
Organism: an organism or community that the file does not name
3 reactions and 6 genes.
The model file names no subsystems; reactions are grouped by the subsystem or pathway that their identifiers have in BiGG, VMH, KEGG or MetaCyc, so a group may be only a fragment of its pathway.
Identifiers like fnu:FN1424 are KEGG genes, often of other species, which seem to stand in for this genome's matching genes.

1. Acyl-Coa Oxidase, EC 1.3.3.6
   O2 + Hexanoyl-CoA => H2O2 + (2E)-Hexenoyl-CoA  (cytosol)
   Genes: fnu:FN1424 or acac:EYQ97_00785 or nth:Nther_1881 or cdf:CD630_10540 or psyt:DSAG12_01122 or ctc:CTC_01387

2. Acyl-Coa Oxidase, EC 1.3.3.6
   Myristoyl-CoA + O2 => (2E)-Tetradecenoyl-CoA + H2O2  (cytosol)
   Genes: psyt:DSAG12_01122

3. Acyl-Coa Oxidase, EC 1.3.3.6
   O2 + Palmitoyl-CoA => (2E)-Hexadecenoyl-CoA + H2O2  (cytosol)
   Genes: psyt:DSAG12_01122